One subsystem of AGORA2 Clostridium clostridioforme 90A4, a genome-scale metabolic model of Clostridium clostridioforme 90A4, version 2.01: 4 reactions and 5 genes.

1. Adenine Phosphoribosyltransferase, EC 2.4.2.7, 2.4.2.8
   Adenine + 5-Phospho-alpha-D-ribose 1-diphosphate -> AMP + Diphosphate  (cytosol)
   Genes: HMPREF1081_RS22580 or WP_002586728.1
   Rhea 16612; KEGG R00190; MetaNetX MNXR95482

2. Guanine Phosphoribosyltransferase, EC 2.4.2.22, 2.4.2.7, 2.4.2.8
   Guanine + 5-Phospho-alpha-D-ribose 1-diphosphate -> GMP + Diphosphate  (cytosol)
   Genes: HMPREF1081_RS12965
   Rhea 25427; KEGG R01229; MetaNetX MNXR100409

3. Hypoxanthine Phosphoribosyltransferase (Hypoxanthine), EC 2.4.2.8
   Hypoxanthine + 5-Phospho-alpha-D-ribose 1-diphosphate -> IMP + Diphosphate  (cytosol)
   Genes: HMPREF1081_RS12965
   Rhea 17976; KEGG R01132; MetaNetX MNXR100752

4. uracil phosphoribosyltransferase, EC 2.4.2.9
   5-Phospho-alpha-D-ribose 1-diphosphate + uracil -> Diphosphate + UMP  (cytosol)
   Genes: unknown gene and (WP_002583308.1 or HMPREF1081_RS04730)
   KEGG R00966; MetaNetX MNXR105142

Subsystem: Nucleotide salvage pathway